Rhodosporidium toruloides-GEM_v1.3.0 (SysBioChalmers/MESBcourse): Inositol phosphate metabolism
Organism: Rhodotorula toruloides NP11
8 reactions and 4 genes.
The model file names no subsystems; reactions are grouped by the subsystem or pathway that their identifiers have in BiGG, VMH, KEGG or MetaCyc, so a group may be only a fragment of its pathway.

reaction | equation | compartment | EC | gene rule | PMID
inositol-1,4,5-triphosphate 6-kinase, nucleus | 0.275027 prot_M7X2H2 [cytoplasm] + 1D-myo-inositol 1,4,5-trisphosphate [nucleus] + ATP [nucleus] + H+ [nucleus] -> 1D-myo-inositol 1,4,5,6-tetrakisphosphate [nucleus] + ADP [nucleus] | several | 2.7.1.151 | RHTO_06284 | -
inositol-1,4,5,6- tetrakisphosphate 3-kinase, nucleus | 0.245026 prot_M7X2H2 [cytoplasm] + 1D-myo-inositol 1,4,5,6-tetrakisphosphate [nucleus] + ATP [nucleus] + H+ [nucleus] -> ADP [nucleus] + myo-inositol 1,3,4,5,6-pentakisphosphate [nucleus] | several | 2.7.1.151 | RHTO_06284 | -
inositol-1,4,5-trisphosphate 3-kinase, nucleus | 0.275027 prot_M7X2H2 [cytoplasm] + 1D-myo-inositol 1,4,5-trisphosphate [nucleus] + ATP [nucleus] + H+ [nucleus] -> 1D-myo-inositol 1,3,4,5-tetrakisphosphate [nucleus] + ADP [nucleus] | several | 2.7.1.151 | RHTO_06284 | -
inositol-1,3,4,5-triphosphate 6-kinase, nucleus | 0.241386 prot_M7X2H2 [cytoplasm] + 1D-myo-inositol 1,3,4,5-tetrakisphosphate [nucleus] + ATP [nucleus] + H+ [nucleus] -> ADP [nucleus] + myo-inositol 1,3,4,5,6-pentakisphosphate [nucleus] | several | 2.7.1.151 | RHTO_06284 | -
myo-inositol-1-phosphate synthase | 1.85321 prot_M7WKI7 + D-glucose 6-phosphate -> 1D-myo-inositol 1-phosphate | cytoplasm | 5.5.1.4 | RHTO_06468 | -
myo-inositol 1-phosphatase | 0.0353555 prot_M7WLI2 + 1D-myo-inositol 1-phosphate + H2O -> myo-inositol + phosphate | cytoplasm | 3.1.3.25 | RHTO_05640 | -
triose-phosphate isomerase | 0.00982674 prot_M7WME7 + dihydroxyacetone phosphate -> glyceraldehyde 3-phosphate | cytoplasm | 5.3.1.1 | RHTO_01329 | -
triose-phosphate isomerase (reversible) | 5.07842e-06 prot_M7WME7 + glyceraldehyde 3-phosphate -> dihydroxyacetone phosphate | cytoplasm | 5.3.1.1 | RHTO_01329 | -

Genes: RHTO_06284, RHTO_05640, RHTO_06468, RHTO_01329